Serinicoccus-marinus (paromita98/RECONSTRUCTION-OF-GENOME-SCALE-METABOLIC-MODEL): trehalose biosynthesis I
Organism: Serinicoccus marinus
9 reactions and 1 gene.

1. UDPglucose:D-glucose-6-phosphate 1-alpha-D-glucosyltransferase, EC 2.4.1.15
   UDP-glucose + D-glucose-6-phosphate ⇌ UDP + Trehalose 6-phosphate  (cytosol)
   Genes: NZ_CP043808_1_2744550_2745950
   MetaNetX MNXR104927

2. Trehalose-6-phosphate phosphohydrolase, EC 3.1.3.12
   H2O + Trehalose 6-phosphate → Phosphate + TRHL  (cytosol)
   KEGG R02778, R06228; MetaNetX MNXR104926

3. UDP-glucose:D-glucose-6-phosphate 1-alpha-D-glucosyltransferase, EC 2.4.1.15
   UDP-glucose + beta-D-Glucose 6-phosphate ⇌ UDP + Trehalose 6-phosphate  (cytosol)
   Genes: NZ_CP043808_1_2744550_2745950

4. UDPglucose:D-glucose-6-phosphate 1-alpha-D-glucosyltransferase, EC 2.4.1.15
   UDP-glucose + 6-O-phosphonato-alpha-D-glucopyranose ⇌ UDP + Trehalose 6-phosphate  (cytosol)
   Genes: NZ_CP043808_1_2744550_2745950

5. 6-O-mycolyl-trehalose-6-phosphatase, EC 3.1.3.12
   H2O + 6-O-mycolyl-trehalose-6-phosphate-c0 → Phosphate + alpha,alpha'-Trehalose 6-mycolate  (cytosol)

6. 6-O-cis-methoxy-mycolyl-trehalose-6-phosphatase, EC 3.1.3.12
   H2O + 6-O-cis-methoxy-mycolyl-trehalose 6-phosphate → Phosphate + trehalose-cis-methoxy-mono-mycolate  (cytosol)

7. 6-O-trans-methoxy-mycolyl-trehalose-6-phosphatase, EC 3.1.3.12
   H2O + 6-O-trans-methoxy-mycolyl-trehalose 6-phosphate → Phosphate + trehalose-trans-methoxy-mono-mycolate  (cytosol)

8. 6-O-cis-keto-mycolyl-trehalose-6-phosphatase, EC 3.1.3.12
   H2O + 6-O-cis-keto-mycolyl-trehalose 6-phosphate → Phosphate + trehalose-cis-keto-mono-mycolate  (cytosol)

9. 6-O-trans-keto-mycolyl-trehalose-6-phosphatase, EC 3.1.3.12
   H2O + 6-O-trans-keto-mycolyl-trehalose 6-phosphate → Phosphate + trehalose-trans-keto-mono-mycolate  (cytosol)